Monobactam biosynthesis - Halomonas sp. XH26
KEGG pathway haxh00261
Organism: Halomonas sp. XH26 (Prokaryotes > Bacteria > other Gammaproteobacteria > Halomonas)
Derived from the reference map by orthology, which does not show that the pathway is active here.
Only part of this genome's gene assignments is listed here.
Class: Metabolism > Biosynthesis of other secondary metabolites

Monobactams are beta-lactam antibiotics containing a monocyclic beta-lactam nucleus, which is structurally different from penicillin and cephalosporin core structures with another fused ring. This diagram shows biosynthesis of nocardicin A, a naturally occurring monobactam, via the pentapeptide formed by condensation of L-4-hydroxyphenylglycine (L-pHPG), L-arginine and L-serine. Other naturally occurring monobactams are also shown but the biosynthetic pathway is not yet fully characterized. Sulfazecin and other 3-aminomonobactamic acid derivatives are derived from serine or threonine, and tabtoxinine-beta-lactam is a phytotoxin. Aztreonam, a synthetic monobactam originally isolated as SQ 26,180 from Chromobacterium violaceum, is the first clinically used monobactam.

Reactions:
  Sulfate => Adenylyl sulfate. ATP + Sulfate <=> Diphosphate + Adenylyl sulfate (R00529, EC 2.7.7.4). Catalysed by bifunctional enzyme CysN/CysC: cysN (J4377_11600); sulfate adenylyltransferase subunit 1: cysN (J4377_11315); sulfate adenylyltransferase subunit 2: cysD (J4377_11320).
  (2S,4S)-4-Hydroxy-2,3,4,5-tetrahydrodipicolinate => 2,3,4,5-Tetrahydrodipicolinate. 2,3,4,5-Tetrahydrodipicolinate + NAD+ + H2O <=> (2S,4S)-4-Hydroxy-2,3,4,5-tetrahydrodipicolinate + NADH + H+ (R04198, EC 1.17.1.8). Catalysed by 4-hydroxy-tetrahydrodipicolinate reductase: dapB (J4377_01725).
  (2S,4S)-4-Hydroxy-2,3,4,5-tetrahydrodipicolinate => 2,3,4,5-Tetrahydrodipicolinate. 2,3,4,5-Tetrahydrodipicolinate + NADP+ + H2O <=> (2S,4S)-4-Hydroxy-2,3,4,5-tetrahydrodipicolinate + NADPH + H+ (R04199, EC 1.17.1.8). Catalysed by 4-hydroxy-tetrahydrodipicolinate reductase: dapB.

Other genes on the map:
  asd (J4377_07785): aspartate-semialdehyde dehydrogenase [K00133; EC 1.2.1.11]
